# Cardiolipin Biosynthesis CL(18:1(9Z)/22:6(4Z,7Z,10Z,13Z,16Z,19Z)/20:4(5Z,8Z,11Z,14Z)/16:0) (SMP0216361)

Organism: Homo sapiens
Category: Metabolite Pathway / Metabolic

## Summary
Cardiolipin (CL) is an important component of the inner mitochondrial membrane where it constitutes about 20% of the total lipid composition. It is essential for the optimal function of numerous enzymes that are involved in mitochondrial energy metabolism (Wikipedia). Cardiolipin biosynthesis occurs mainly in the mitochondria, but there also exists an alternative synthesis route for CDP-diacylglycerol that takes place in the endoplasmic reticulum. This second route may supplement this pathway. All membrane-localized enzymes are coloured dark green in the image. First, dihydroxyacetone phosphate (or glycerone phosphate) from glycolysis is used by the cytosolic enzyme glycerol-3-phosphate dehydrogenase [NAD(+)] to synthesize sn-glycerol 3-phosphate. Second, the mitochondrial outer membrane enzyme glycerol-3-phosphate acyltransferase esterifies an acyl-group to the sn-1 position of sn-glycerol 3-phosphate to form 1-acyl-sn-glycerol 3-phosphate (lysophosphatidic acid or LPA). Third, the enzyme 1-acyl-sn-glycerol-3-phosphate acyltransferase converts LPA into phosphatidic acid (PA or 1,2-diacyl-sn-glycerol 3-phosphate) by esterifying an acyl-group to the sn-2 position of the glycerol backbone. PA is then transferred to the inner mitochondrial membrane to continue cardiolipin synthesis. Fourth, magnesium-dependent phosphatidate cytidylyltransferase catalyzes the conversion of PA into CDP-diacylglycerol. Fifth, CDP-diacylglycerol--glycerol-3-phosphate 3-phosphatidyltransferase synthesizes phosphatidylglycerophosphate (PGP). Sixth, phosphatidylglycerophosphatase and protein-tyrosine phosphatase dephosphorylates PGP to form phosphatidylglycerol (PG). Last, cardiolipin synthase catalyzes the synthesis of cardiolipin by transferring a phosphatidyl group from a second CDP-diacylglycerol to PG. It requires a divalent metal cation cofactor.

## Reactions among these elements
1. Dihydroxyacetone phosphate + NADH => Glycerol 3-phosphate + NAD; enzyme: Glycerol-3-phosphate dehydrogenase [NAD(+)], cytoplasmic (GPD1)
2. Oleoyl-CoA + Glycerol 3-phosphate => Coenzyme A + LysoPA(18:1(9Z)/0:0); enzyme: Glycerol-3-phosphate acyltransferase (GPAM), glycerol-3-phosphate acyltransferase
3. LysoPA(18:1(9Z)/0:0) + Docosahexaenoyl-CoA => PA(18:1(9Z)/22:6(4Z,7Z,10Z,13Z,16Z,19Z)) + Coenzyme A; enzyme: 1-Acyl-sn-glycerol-3-phosphate acyltransferase epsilon (AGPAT5)
4. Cytidine triphosphate + PA(18:1(9Z)/22:6(4Z,7Z,10Z,13Z,16Z,19Z)) => Pyrophosphate + CDP-DG(18:1(9Z)/22:6(4Z,7Z,10Z,13Z,16Z,19Z)); enzyme: Phosphatidate cytidylyltransferase 2 (CDS2)
5. CDP-DG(18:1(9Z)/22:6(4Z,7Z,10Z,13Z,16Z,19Z)) + Glycerol 3-phosphate => PGP(18:1(9Z)/22:6(4Z,7Z,10Z,13Z,16Z,19Z)) + Cytidine monophosphate; enzyme: CDP-diacylglycerol--glycerol-3-phosphate 3-phosphatidyltransferase, mitochondrial (PGS1)

## Proteins
Glycerol-3-phosphate dehydrogenase [NAD(+)], cytoplasmic (GPD1, P21695); 1-Acyl-sn-glycerol-3-phosphate acyltransferase epsilon (AGPAT5, Q9NUQ2); Phosphatidate cytidylyltransferase 2 (CDS2, O95674); CDP-diacylglycerol--glycerol-3-phosphate 3-phosphatidyltransferase, mitochondrial (PGS1, Q32NB8); Phosphatidylglycerophosphatase and protein-tyrosine phosphatase 1 (PTPMT1, Q8WUK0); Cardiolipin synthase (CRLS1, Q9UJA2); Glycerol-3-phosphate acyltransferase

## Genes in the diagram
GPAM

## Metabolites
CDP-DG(18:1(9Z)/22:6(4Z,7Z,10Z,13Z,16Z,19Z)); CDP-DG(20:4(5Z,8Z,11Z,14Z)/16:0); Coenzyme A; Cytidine monophosphate; Cytidine triphosphate; Dihydroxyacetone phosphate; Docosahexaenoyl-CoA; Glycerol 3-phosphate; Hydrogen Ion; LysoPA(18:1(9Z)/0:0); NAD; NADH; Oleoyl-CoA; PA(18:1(9Z)/22:6(4Z,7Z,10Z,13Z,16Z,19Z)); PG(16:0/16:0); PGP(18:1(9Z)/22:6(4Z,7Z,10Z,13Z,16Z,19Z)); Phosphate; Pyrophosphate; Water

## References
PMID 16678169, PMID 21173190, PMID 22409430, PMID 18238778, PMID 24549054, PMID 7772607, PMID 14702039, PMID 17974005